Faecalibacterium prausnitzii A2 165 (maitevs/proyecto_redes): Cofactor biosynthesis: Thiamine (B1)
Organism: Faecalibacterium prausnitzii
3 reactions and 3 genes.
The model file names no subsystems; reactions are grouped by the subsystem or pathway that their identifiers have in BiGG, VMH, KEGG or MetaCyc, so a group may be only a fragment of its pathway.

1. TRNA uracil 4-sulfurtransferase (THII)
   Adenylyl-[ThiS protein] + S-sulfanylcysteine-[IscS protein] + NADPH <=> AMP + HS-[IscS protein] + NADP+ + Thiocarboxy-[ThiS protein]  (cytosol)
   Genes: 411483_3_1124_15_peg

2. Thiamine-phosphate diphosphorylase (TMPPP_1)
   2-Methyl-4-amino-5-hydroxymethylpyrimidine diphosphate + 4-Methyl-5-[2-(phosphonooxy)ethyl]-1,3-thiazole-2-carboxylate + 2 H+ <=> CO2 + Diphosphate + Thiamin monophosphate  (cytosol)
   Genes: 411483_3_522_5_peg

3. 4-amino-2-methyl-5-phosphomethylpyrimidine synthetase (AMPMS3)
   5-amino-1-(5-phospho-D-ribosyl)imidazole + S-Adenosyl-L-methionine => 4-Amino-2-methyl-5-phosphomethylpyrimidine + Carbon monoxide + 5-Deoxyadenosine + Formate + 2 H+ + L-methionine  (cytosol)
   Genes: 411483_3_521_16_peg

Genes: 411483_3_1124_15_peg, 411483_3_522_5_peg, 411483_3_521_16_peg